Cardiolipin Biosynthesis CL(i-14:0/i-14:0/i-13:0/a-21:0) (SMP0062422, PW063374)

Organism: Homo sapiens
Category: Disease

Summary
Cardiolipin (CL) is an important component of the inner mitochondrial membrane where it constitutes about 20% of the total lipid composition. It is essential for the optimal function of numerous enzymes that are involved in mitochondrial energy metabolism. (Wikipedia) Cardiolipin biosynthesis occurs mainly in the mitochondria, but there also exists an alternative synthesis route for CDP-diacylglycerol that takes place in the endoplasmic reticulum. This second route may supplement this pathway. All membrane-localized enzymes are coloured dark green in the image. First, dihydroxyacetone phosphate (or glycerone phosphate) from glycolysis is used by the cytosolic enzyme glycerol-3-phosphate dehydrogenase [NAD(+)] to synthesize sn-glycerol 3-phosphate. Second, the mitochondrial outer membrane enzyme glycerol-3-phosphate acyltransferase esterifies an acyl-group to the sn-1 position of sn-glycerol 3-phosphate to form 1-acyl-sn-glycerol 3-phosphate (lysophosphatidic acid or LPA). Third, the enzyme 1-acyl-sn-glycerol-3-phosphate acyltransferase converts LPA into phosphatidic acid (PA or 1,2-diacyl-sn-glycerol 3-phosphate) by esterifying an acyl-group to the sn-2 position of the glycerol backbone. PA is then transferred to the inner mitochondrial membrane to continue cardiolipin synthesis. Fourth, magnesium-dependent phosphatidate cytidylyltransferase catalyzes the conversion of PA into CDP-diacylglycerol. Fifth, CDP-diacylglycerol--glycerol-3-phosphate 3-phosphatidyltransferase synthesizes phosphatidylglycerophosphate (PGP). Sixth, phosphatidylglycerophosphatase and protein-tyrosine phosphatase dephosphorylates PGP to form phosphatidylglycerol (PG). Last, cardiolipin synthase catalyzes the synthesis of cardiolipin by transferring a phosphatidyl group from a second CDP-diacylglycerol to PG. It requires a divalent metal cation cofactor. Newly synthesized cardiolipins undergo remodeling, a process carried out by the enzyme tafazzin. A mutated tafazzin gene disrupts this post-synthetic remodeling and causes Barth syndrome (BTHS), an X-linked human disease (PMID: 16973164). BTHS patients seem to lack acyl specificity and consequently, many potential cardiolipin species can exist (PMID: 16226238).

Reactions
1. NADH + Dihydroxyacetone phosphate + Hydrogen Ion => NAD + Glycerol 3-phosphate; enzyme: Glycerol-3-phosphate dehydrogenase [NAD(+)], cytoplasmic (GPD1)
2. Isotetradecanoyl-CoA + Glycerol 3-phosphate => Coenzyme A + LPA(i-14:0/0:0); enzyme: Glycerol-3-phosphate acyltransferase 1, mitochondrial (GPAM)
3. LPA(i-14:0/0:0) + Isotetradecanoyl-CoA => Coenzyme A + PA(i-14:0/i-14:0); enzyme: 1-acyl-sn-glycerol-3-phosphate acyltransferase epsilon (AGPAT5)
4. PA(i-14:0/i-14:0) + Cytidine triphosphate => CDP-DG(i-14:0/i-14:0) + Pyrophosphate; enzyme: Phosphatidate cytidylyltransferase 2 (CDS2); EC 2.7.7.41
5. CDP-DG(i-14:0/i-14:0) + Glycerol 3-phosphate => Cytidine monophosphate + PGP(i-14:0/i-14:0); enzyme: CDP-diacylglycerol--glycerol-3-phosphate 3-phosphatidyltransferase, mitochondrial (PGS1); EC 2.7.8.5
6. PGP(i-14:0/i-14:0) + Water => PG(i-14:0/i-14:0) + Phosphate; enzyme: Phosphatidylglycerophosphatase and protein-tyrosine phosphatase 1 (PTPMT1)
7. PG(i-14:0/i-14:0) + CDP-DG(i-13:0/a-21:0) => Cytidine monophosphate + CL(i-14:0/i-14:0/i-13:0/a-21:0); enzyme: Cardiolipin synthase (CRLS1)

Linked pathways
Glycolysis via Dihydroxyacetone phosphate

Proteins
Phosphatidate cytidylyltransferase 2 (CDS2, O95674); Cardiolipin synthase (CRLS1, Q9UJA2); CDP-diacylglycerol--glycerol-3-phosphate 3-phosphatidyltransferase, mitochondrial (PGS1, Q32NB8); Glycerol-3-phosphate acyltransferase 1, mitochondrial (GPAM, Q9HCL2); Glycerol-3-phosphate dehydrogenase [NAD(+)], cytoplasmic (GPD1, P21695); Phosphatidylglycerophosphatase and protein-tyrosine phosphatase 1 (PTPMT1, Q8WUK0); 1-acyl-sn-glycerol-3-phosphate acyltransferase epsilon (AGPAT5, Q9NUQ2)

Metabolites
CDP-DG(i-13:0/a-21:0); CDP-DG(i-14:0/i-14:0); CL(i-14:0/i-14:0/i-13:0/a-21:0); Coenzyme A; Cytidine monophosphate; Cytidine triphosphate; Dihydroxyacetone phosphate; Glycerol 3-phosphate; Hydrogen Ion; Isotetradecanoyl-CoA; LPA(i-14:0/0:0); NAD; NADH; PA(i-14:0/i-14:0); PG(i-14:0/i-14:0); PGP(i-14:0/i-14:0); Phosphate; Pyrophosphate; Water

References
PMID 16678169, PMID 21173190, PMID 22409430, PMID 18238778, PMID 16460752, PMID 24549054, PMID 7772607, PMID 14702039, PMID 17974005